bin_141 (David-Lee86/min-com-choc): lipid IVA biosynthesis
Organism: an organism or community that the file does not name
6 reactions and 6 genes.

1. (R)-3-Hydroxytetradecanoly-[acyl-carrier-protein]:UDP-N-acetyl- (UDPNACETYLGLUCOSAMACYLTRANS-RXN)
   UDP-N-acetyl-α-D-glucosamine + a (3R)-3-hydroxytetradecanoyl-[acp] -> UDP-3-O-[(3R)-3-hydroxymyristoyl]-N-acetyl-α-D-glucosamine + a soluble [acyl-carrier protein]  (cytosol)
   Genes: bin_141_contig5_175458_176234_+

2. UDP-3-O-acetylglucosamine deacetylase (UDPACYLGLCNACDEACETYL-RXN)
   UDP-3-O-[(3R)-3-hydroxymyristoyl]-N-acetyl-α-D-glucosamine + H2O -> UDP-3-O-[(3R)-3-hydroxymyristoyl]-α-D-glucosamine + acetate  (cytosol)
   Genes: bin_141_contig3_304478_305458_+

3. UDP-3-O-(3-hydroxymyristoyl)glucosamine acyltransferase (UDPHYDROXYMYRGLUCOSAMNACETYLTRANS-RXN)
   a (3R)-3-hydroxytetradecanoyl-[acp] + UDP-3-O-[(3R)-3-hydroxymyristoyl]-α-D-glucosamine -> UDP-2-N,3-O-bis[(3R)-3-hydroxytetradecanoyl]-α-D-glucosamine + a soluble [acyl-carrier protein] + H+  (cytosol)
   Genes: bin_141_contig5_173636_174820_+

4. UDP-2,3-bis(3-hydroxytetradecanoyl)-beta-D-glucosamine:2,3-bis-(3- (LIPIDADISACCHARIDESYNTH-RXN)
   lipid X (E. coli) + UDP-2-N,3-O-bis[(3R)-3-hydroxytetradecanoyl]-α-D-glucosamine -> lipid A disaccharide (E. coli) + UDP + H+  (cytosol)
   Genes: (bin_141_contig3_141881_142729_-) or (bin_141_contig3_142735_143067_-)

5. ATP:2,3,2',3'-tetrakis(3-hydroxytetradecanoyl)-D-glucosaminyl-beta- (TETRAACYLDISACC4KIN-RXN)
   lipid A disaccharide (E. coli) + ATP -> lipid IVA (E. coli) + ADP + H+  (cytosol)
   Genes: bin_141_contig5_677048_677665_+

6. UDP-2,3-bis(3-hydroxytetradecanoyl)glucosamine diphosphatase (LIPIDXSYNTHESIS-RXN)
   H2O + UDP-2-N,3-O-bis[(3R)-3-hydroxytetradecanoyl]-α-D-glucosamine -> 2 H+ + lipid X (E. coli) + UMP  (cytosol)

Genes: bin_141_contig3_304478_305458_+, bin_141_contig5_175458_176234_+, bin_141_contig5_677048_677665_+, bin_141_contig5_173636_174820_+, bin_141_contig3_141881_142729_-, bin_141_contig3_142735_143067_-